Serine Biosynthesis in an organism or community that the file does not name
Subsystem of 2016_03_22_sbml_test (marichards/methanococcus), a genome-scale metabolic model of an organism or community that the file does not name. It holds 3 reactions and 5 genes.

1. 3-Phospho-D-glycerate:NAD+ 2-oxidoreductase (rxn01101[c0]), EC 1.1.1.95
   NAD + 3-Phosphoglycerate <=> H+ + NADH + 3-Phosphonooxypyruvate  (cytosol)
   Genes: kb|g.575.peg.1588 or kb|g.575.peg.870

2. 3-Phosphoserine:2-oxoglutarate aminotransferase (rxn02914[c0]), EC 2.6.1.52
   3-Phosphonooxypyruvate + L-Glutamate => 2-Oxoglutarate + phosphoserine  (cytosol)
   Genes: kb|g.575.peg.391

3. L-O-Phosphoserine phosphohydrolase (rxn00420[c0]), EC 3.1.3.3
   H2O + phosphoserine => H+ + Phosphate + L-Serine  (cytosol)
   Genes: kb|g.575.peg.542 or kb|g.575.peg.541